Valine, leucine and isoleucine degradation - Bacillus sp. YP1
KEGG pathway bacy00280
Organism: Bacillus sp. YP1 (Prokaryotes > Bacteria > Bacilli > Bacillus)
Derived from the reference map by orthology, which does not show that the pathway is active here.
Class: Metabolism > Amino acid metabolism

Leucine degradation, leucine => acetoacetate + acetyl-CoA (module M00036, partly present):
Step 1: L-Leucine <=> 4-Methyl-2-oxopentanoate. L-Leucine + 2-Oxoglutarate <=> 4-Methyl-2-oxopentanoate + L-Glutamate (R01090, EC 2.6.1.42). Catalysed by branched-chain amino acid aminotransferase: QF06_00145, QF06_17745.
Step 2: 4-Methyl-2-oxopentanoate + Enzyme N6-(lipoyl)lysine => [Dihydrolipoyllysine-residue (2-methylpropanoyl)transferase] S-(3-methylbutanoyl)dihydrolipoyllysine. 4-Methyl-2-oxopentanoate + Thiamin diphosphate <=> 3-Methyl-1-hydroxybutyl-ThPP + CO2 (R07601, EC 1.2.4.4). Catalysed by 2-oxoisovalerate dehydrogenase E1 component subunit alpha: QF06_10215; 2-oxoisovalerate dehydrogenase E1 component subunit beta: QF06_10210. Then: 3-Methyl-1-hydroxybutyl-ThPP + Enzyme N6-(lipoyl)lysine <=> [Dihydrolipoyllysine-residue (2-methylpropanoyl)transferase] S-(3-methylbutanoyl)dihydrolipoyllysine + Thiamin diphosphate (R07602, EC 1.2.4.4). Catalysed by 2-oxoisovalerate dehydrogenase E1 component subunit alpha: QF06_10215; 2-oxoisovalerate dehydrogenase E1 component subunit beta: QF06_10210.
Step 3: [Dihydrolipoyllysine-residue (2-methylpropanoyl)transferase] S-(3-methylbutanoyl)dihydrolipoyllysine => 3-Methylbutanoyl-CoA + Enzyme N6-(dihydrolipoyl)lysine. 3-Methylbutanoyl-CoA + Enzyme N6-(dihydrolipoyl)lysine <=> CoA + [Dihydrolipoyllysine-residue (2-methylpropanoyl)transferase] S-(3-methylbutanoyl)dihydrolipoyllysine (R04097, EC 2.3.1.168). Catalysed by 2-oxoisovalerate dehydrogenase E2 component (dihydrolipoyl transacylase): QF06_10205.
Step 4: Enzyme N6-(dihydrolipoyl)lysine => Enzyme N6-(lipoyl)lysine. Enzyme N6-(dihydrolipoyl)lysine + NAD+ <=> Enzyme N6-(lipoyl)lysine + NADH + H+ (R07618, EC 1.8.1.4). Catalysed by dihydrolipoyl dehydrogenase: acoL (QF06_02915), QF06_06330, QF06_10220.
Step 5: From the product of step 3: 3-Methylbutanoyl-CoA => 3-Methylcrotonyl-CoA. Reaction R04095. No gene is listed for this step.
Step 6: 3-Methylcrotonyl-CoA => 3-Methylglutaconyl-CoA. Reaction R04138. No gene is listed for this step.
Step 7: 3-Methylglutaconyl-CoA <=> (S)-3-Hydroxy-3-methylglutaryl-CoA. Reaction R02085. No gene is listed for this step.
Step 8: (S)-3-Hydroxy-3-methylglutaryl-CoA => Acetoacetate. (S)-3-Hydroxy-3-methylglutaryl-CoA <=> Acetyl-CoA + Acetoacetate (R01360, EC 4.1.3.4). Catalysed by hydroxymethylglutaryl-CoA lyase: QF06_08185.

Further reactions:
Propanoyl-CoA => (S)-Methylmalonyl-CoA. ATP + Propanoyl-CoA + HCO3- <=> ADP + Orthophosphate + (S)-Methylmalonyl-CoA (R01859, EC 6.4.1.3). Catalysed by propionyl-CoA carboxylase beta subunit: QF06_10150.
(S)-Methylmalonyl-CoA <=> (R)-Methylmalonyl-CoA. (R)-Methylmalonyl-CoA <=> (S)-Methylmalonyl-CoA (R02765, EC 5.1.99.1). Catalysed by methylmalonyl-CoA/ethylmalonyl-CoA epimerase: QF06_10155.
L-Leucine <=> 4-Methyl-2-oxopentanoate. L-Leucine + H2O + NAD+ <=> 4-Methyl-2-oxopentanoate + Ammonia + NADH + H+ (R01088, EC 1.4.1.9). Catalysed by leucine dehydrogenase: QF06_10230.
3-Methyl-2-oxobutanoic acid + Thiamin diphosphate => 2-Methyl-1-hydroxypropyl-ThPP. 3-Methyl-2-oxobutanoic acid + Thiamin diphosphate <=> 2-Methyl-1-hydroxypropyl-ThPP + CO2 (R07599, EC 1.2.4.4). Catalysed by 2-oxoisovalerate dehydrogenase E1 component subunit alpha: QF06_10215; 2-oxoisovalerate dehydrogenase E1 component subunit beta: QF06_10210.
2-Methyl-1-hydroxypropyl-ThPP + Enzyme N6-(lipoyl)lysine <=> [Dihydrolipoyllysine-residue (2-methylpropanoyl)transferase] S-(2-methylpropanoyl)dihydrolipoyllysine + Thiamin diphosphate (R07600, EC 1.2.4.4). Catalysed by 2-oxoisovalerate dehydrogenase E1 component subunit alpha: QF06_10215; 2-oxoisovalerate dehydrogenase E1 component subunit beta: QF06_10210.
(S)-3-Methyl-2-oxopentanoic acid + Thiamin diphosphate => 2-Methyl-1-hydroxybutyl-ThPP. (S)-3-Methyl-2-oxopentanoic acid + Thiamin diphosphate <=> 2-Methyl-1-hydroxybutyl-ThPP + CO2 (R07603, EC 1.2.4.4). Catalysed by 2-oxoisovalerate dehydrogenase E1 component subunit alpha: QF06_10215; 2-oxoisovalerate dehydrogenase E1 component subunit beta: QF06_10210.
Enzyme N6-(lipoyl)lysine + 2-Methyl-1-hydroxybutyl-ThPP => [Dihydrolipoyllysine-residue (2-methylpropanoyl)transferase] S-(2-methylbutanoyl)dihydrolipoyllysine + Thiamin diphosphate. 2-Methyl-1-hydroxybutyl-ThPP + Enzyme N6-(lipoyl)lysine <=> [Dihydrolipoyllysine-residue (2-methylpropanoyl)transferase] S-(2-methylbutanoyl)dihydrolipoyllysine + Thiamin diphosphate (R07604, EC 1.2.4.4). Catalysed by 2-oxoisovalerate dehydrogenase E1 component subunit alpha: QF06_10215; 2-oxoisovalerate dehydrogenase E1 component subunit beta: QF06_10210.
[Dihydrolipoyllysine-residue (2-methylpropanoyl)transferase] S-(2-methylbutanoyl)dihydrolipoyllysine => (S)-2-Methylbutanoyl-CoA + Enzyme N6-(dihydrolipoyl)lysine. (S)-2-Methylbutanoyl-CoA + Enzyme N6-(dihydrolipoyl)lysine <=> CoA + [Dihydrolipoyllysine-residue (2-methylpropanoyl)transferase] S-(2-methylbutanoyl)dihydrolipoyllysine (R03174, EC 2.3.1.168). Catalysed by 2-oxoisovalerate dehydrogenase E2 component (dihydrolipoyl transacylase): QF06_10205.
(S)-2-Methylbutanoyl-CoA => 2-Methylbut-2-enoyl-CoA. (S)-2-Methylbutanoyl-CoA + Acceptor <=> 2-Methylbut-2-enoyl-CoA + Reduced acceptor (R03172, EC 1.3.8.1). Catalysed by butyryl-CoA dehydrogenase: QF06_16995.
2-Methylacetoacetyl-CoA => Propanoyl-CoA + Acetyl-CoA. Propanoyl-CoA + Acetyl-CoA <=> CoA + 2-Methylacetoacetyl-CoA (R00927, EC 2.3.1.16). Catalysed by acetyl-CoA acyltransferase: QF06_14740.
Acetyl-CoA <=> Acetoacetyl-CoA. 2 Acetyl-CoA <=> CoA + Acetoacetyl-CoA (R00238, EC 2.3.1.16, 2.3.1.9). Catalysed by acetyl-CoA C-acetyltransferase: QF06_04100, QF06_10275; acetyl-CoA acyltransferase: QF06_14740.
[Dihydrolipoyllysine-residue (2-methylpropanoyl)transferase] S-(2-methylpropanoyl)dihydrolipoyllysine => 2-Methylpropanoyl-CoA + Enzyme N6-(dihydrolipoyl)lysine. 2-Methylpropanoyl-CoA + Enzyme N6-(dihydrolipoyl)lysine <=> CoA + [Dihydrolipoyllysine-residue (2-methylpropanoyl)transferase] S-(2-methylpropanoyl)dihydrolipoyllysine (R02662, EC 2.3.1.168). Catalysed by 2-oxoisovalerate dehydrogenase E2 component (dihydrolipoyl transacylase): QF06_10205.
2-Methylpropanoyl-CoA => 2-Methylprop-2-enoyl-CoA. 2-Methylpropanoyl-CoA + Acceptor <=> 2-Methylprop-2-enoyl-CoA + Reduced acceptor (R02661, EC 1.3.8.1). Catalysed by butyryl-CoA dehydrogenase: QF06_16995.
(S)-Methylmalonate semialdehyde => Methylmalonate. (S)-Methylmalonate semialdehyde + NAD+ + H2O <=> Methylmalonate + NADH + H+ (R03869, EC 1.2.1.3). Catalysed by aldehyde dehydrogenase (NAD+): QF06_08780, QF06_17420, QF06_17890, QF06_18415.
Acetoacetate <=> Acetoacetyl-CoA. Succinyl-CoA + Acetoacetate <=> Succinate + Acetoacetyl-CoA (R00410, EC 2.8.3.5). Catalysed by 3-oxoacid CoA-transferase subunit A: QF06_17965; 3-oxoacid CoA-transferase subunit B: QF06_17960.
L-Valine <=> 3-Methyl-2-oxobutanoic acid. L-Valine + 2-Oxoglutarate <=> 3-Methyl-2-oxobutanoic acid + L-Glutamate (R01214, EC 2.6.1.42). Catalysed by branched-chain amino acid aminotransferase: QF06_00145, QF06_17745.
L-Valine <=> 3-Methyl-2-oxobutanoic acid. L-Valine + H2O + NAD+ <=> 3-Methyl-2-oxobutanoic acid + Ammonia + NADH + H+ (R01434, EC 1.4.1.9). Catalysed by leucine dehydrogenase: QF06_10230.
2-Methyl-3-oxopropanoate => Propanoyl-CoA. 2-Methyl-3-oxopropanoate + CoA + NAD+ <=> Propanoyl-CoA + CO2 + NADH + H+ (R00922, EC 1.2.1.27). Catalysed by malonate-semialdehyde dehydrogenase (acetylating) / methylmalonate-semialdehyde dehydrogenase: QF06_18345.
L-Isoleucine => (S)-3-Methyl-2-oxopentanoic acid. L-Isoleucine + H2O + Oxygen <=> (S)-3-Methyl-2-oxopentanoic acid + Ammonia + Hydrogen peroxide (R02197, EC 1.4.3.2). Catalysed by L-amino-acid oxidase: QF06_08630.
L-Isoleucine <=> (S)-3-Methyl-2-oxopentanoic acid. L-Isoleucine + 2-Oxoglutarate <=> (S)-3-Methyl-2-oxopentanoic acid + L-Glutamate (R02199, EC 2.6.1.42). Catalysed by branched-chain amino acid aminotransferase: QF06_00145, QF06_17745.
L-3-Aminoisobutanoate <=> (S)-Methylmalonate semialdehyde. L-3-Aminoisobutanoate + 2-Oxoglutarate <=> (S)-Methylmalonate semialdehyde + L-Glutamate (R04188, EC 2.6.1.22). Catalysed by 4-aminobutyrate aminotransferase / (S)-3-amino-2-methylpropionate transaminase / 5-aminovalerate transaminase: QF06_00920.
